One subsystem of AGORA2 Staphylococcus aureus ST228 16035, a genome-scale metabolic model of Staphylococcus aureus ST228 16035, version 2.01: 23 reactions and 14 genes.

- 2 ATP + L-glutamine + Water + Bicarbonate -> 2 ADP + Carbamoyl phosphate + L-glutamate + 2 proton + hydrogenphosphate in the cytosol. Carbamoyl-Phosphate Synthase (Glutamine-Hydrolysing) (EC 6.3.5.5), encoded by 1075079.3.1061_4.peg or 1075079.3.1062_1.peg. Rhea 18636; KEGG R00575; MetaNetX MNXR96485.
- L-aspartate + Carbamoyl phosphate -> N-Carbamoyl-L-aspartate + proton + hydrogenphosphate in the cytosol. aspartate carbamoyltransferase (EC 2.1.3.2), encoded by 1075079.3.1059_5.peg. Rhea 20016; KEGG R01397; MetaNetX MNXR96080.
- (S)-dihydroorotate + Water <-> N-Carbamoyl-L-aspartate + proton in the cytosol. Dihydroorotase (EC 3.5.2.3), encoded by 1075079.3.1060_6.peg. Rhea 24299; KEGG R01993; MetaNetX MNXR97428.
- ATP + L-glutamine + Water + UTP -> ADP + CTP + L-glutamate + 2 proton + hydrogenphosphate in the cytosol. CTP Synthase (Glutamine) (EC 6.3.4.2), encoded by 1075079.3.1954_19.peg. Rhea 26429; KEGG R00573; MetaNetX MNXR96945.
- (S)-dihydroorotate + Ubiquinone-8 -> Orotate + Ubiquinol-8 in the cytosol. dihydoorotic acid dehydrogenase (quinone8) (EC 1.3.5.2), encoded by 1075079.3.2417_12.peg. MetaNetX MNXR68704.
- Orotate + 5-Phospho-alpha-D-ribose 1-diphosphate -> Orotidine 5-phosphate + Diphosphate in the cytosol. Orotidine-5-phosphate pyrophosphate phosphoribosyltransferase (EC 2.4.2.10), encoded by 1075079.3.1064_13.peg. MetaNetX MNXR69599.
- proton + Orotidine 5-phosphate -> Carbon dioxide + UMP in the cytosol. Orotidine-5-Phosphate Decarboxylase (EC 4.1.1.23), encoded by 1075079.3.1063_14.peg. Rhea 11599; KEGG R00965; MetaNetX MNXR102190.
- (S)-dihydroorotate + Menaquinone 8 -> Menaquinol 8 + Orotate in the cytosol. dihydroorotic acid (menaquinone-8) (EC 1.3.5.2), encoded by 1075079.3.2417_12.peg. MetaNetX MNXR26702.
- ATP + Uridine -> ADP + proton + UMP in the cytosol. Uridine Kinase (ATP:Uridine) (EC 2.7.1.213, 2.7.1.48), encoded by Staphylococcus_aureus_ST228_16035__.RAST.CDS.1484. KEGG R00964; MetaNetX MNXR105162.
- Cytidine + dCTP -> CMP + dCDP + proton in the cytosol. cytidine kinase (dCTP:Cytidine) (EC 2.7.1.48), encoded by Staphylococcus_aureus_ST228_16035__.RAST.CDS.1484. MetaNetX MNXR73903.
- Cytidine + dUTP -> CMP + dUDP + proton in the cytosol. cytidine kinase (dUTP:Cytidine) (EC 2.7.1.48), encoded by Staphylococcus_aureus_ST228_16035__.RAST.CDS.1484. MetaNetX MNXR73904.
- Cytidine + dATP -> CMP + dADP + proton in the cytosol. cytidine kinase (dATP:Cytidine) (EC 2.7.1.48), encoded by Staphylococcus_aureus_ST228_16035__.RAST.CDS.1484. MetaNetX MNXR59265.
- Cytidine + dGTP -> CMP + dGDP + proton in the cytosol. cytidine kinase (dGTP:Cytidine) (EC 2.7.1.48), encoded by Staphylococcus_aureus_ST228_16035__.RAST.CDS.1484. MetaNetX MNXR73843.
- Cytidine + dTTP -> CMP + dTDP + proton in the cytosol. cytidine kinase (dTTP:Cytidine) (EC 2.7.1.48), encoded by Staphylococcus_aureus_ST228_16035__.RAST.CDS.1484. MetaNetX MNXR73844.
- GTP + Uridine -> GDP + proton + UMP in the cytosol. uridine kinase (GTP:Uridine) (EC 2.7.1.48), encoded by Staphylococcus_aureus_ST228_16035__.RAST.CDS.1484. KEGG R00968; MetaNetX MNXR105163.
- ITP(3-) + Uridine -> proton + IDP(3-) + UMP in the cytosol. uridine kinase (ITP:Uridine) (EC 2.7.1.48), encoded by Staphylococcus_aureus_ST228_16035__.RAST.CDS.1484. KEGG R00970; MetaNetX MNXR105164.
- Uridine + UTP -> proton + UDP + UMP in the cytosol. uridine kinase (UTP:Uridine) (EC 2.7.1.48), encoded by Staphylococcus_aureus_ST228_16035__.RAST.CDS.1484. MetaNetX MNXR73712.
- dCTP + Uridine -> dCDP + proton + UMP in the cytosol. uridine kinase (dCTP:Uridine) (EC 2.7.1.48), encoded by Staphylococcus_aureus_ST228_16035__.RAST.CDS.1484. MetaNetX MNXR73895.
- dUTP + Uridine -> dUDP + proton + UMP in the cytosol. uridine kinase (dUTP:Uridine) (EC 2.7.1.48), encoded by Staphylococcus_aureus_ST228_16035__.RAST.CDS.1484. MetaNetX MNXR73896.
- dATP + Uridine -> dADP + proton + UMP in the cytosol. uridine kinase (dATP:Uridine) (EC 2.7.1.48), encoded by Staphylococcus_aureus_ST228_16035__.RAST.CDS.1484. MetaNetX MNXR59266.
- dGTP + Uridine -> dGDP + proton + UMP in the cytosol. uridine kinase (dGTP:Uridine) (EC 2.7.1.48), encoded by Staphylococcus_aureus_ST228_16035__.RAST.CDS.1484. MetaNetX MNXR73814.
- dTTP + Uridine -> dTDP + proton + UMP in the cytosol. uridine kinase (dTTP:Uridine) (EC 2.7.1.48), encoded by Staphylococcus_aureus_ST228_16035__.RAST.CDS.1484. MetaNetX MNXR73845.
- alpha-D-Ribose 5-phosphate + uracil <-> Water + Pseudouridine 5-phosphate in the cytosol. yUMP synthetase (EC 4.2.1.70), encoded by (Staphylococcus_aureus_ST228_16035__.RAST.CDS.2068 and Staphylococcus_aureus_ST228_16035__.RAST.CDS.1141) or (unknown gene and Staphylococcus_aureus_ST228_16035__.RAST.CDS.1065 and Staphylococcus_aureus_ST228_16035__.RAST.CDS.1624 and Staphylococcus_aureus_ST228_16035__.RAST.CDS.1366 and unknown genes. MetaNetX MNXR70083.

Genes: 1075079.3.1059_5.peg, 1075079.3.1061_4.peg, 1075079.3.1062_1.peg, 1075079.3.1954_19.peg, 1075079.3.2417_12.peg, 1075079.3.1060_6.peg, 1075079.3.1063_14.peg, 1075079.3.1064_13.peg, Staphylococcus_aureus_ST228_16035__.RAST.CDS.1484, Staphylococcus_aureus_ST228_16035__.RAST.CDS.2068, Staphylococcus_aureus_ST228_16035__.RAST.CDS.1141, Staphylococcus_aureus_ST228_16035__.RAST.CDS.1065, Staphylococcus_aureus_ST228_16035__.RAST.CDS.1624, Staphylococcus_aureus_ST228_16035__.RAST.CDS.1366

Subsystem: Pyrimidine synthesis